Nucleotide Metabolism in an organism or community that the file does not name
Subsystem of P1_F12 (Mvgnu/glyclact), a genome-scale metabolic model of an organism or community that the file does not name. It holds 20 reactions and 11 genes.
The model file names no subsystems; reactions are grouped by the subsystem or pathway that their identifiers have in BiGG, VMH, KEGG or MetaCyc, so a group may be only a fragment of its pathway.

reaction | equation | compartment | EC | gene rule | PMID
ADK2: Adenylate kinase (Inorganic triphosphate) | AMP + Inorganic triphosphate ⇌ ADP + Diphosphate | cytosol | 2.7.4.3 | BPNFEDHH_01389 | -
ADK2_1: Adenylate kinase (Inorganic triphosphate) | AMP + Inorganic triphosphate ⇌ ADP + Diphosphate | cytosol | - | BPNFEDHH_01389 | -
AIRC4: NCAIR synthetase and NCAIR mutase | 5-amino-1-(5-phospho-D-ribosyl)imidazole + ATP + Bicarbonate → 5-amino-1-(5-phospho-D-ribosyl)imidazole-4-carboxylate + ADP + H+ + Phosphate | cytosol | - | BPNFEDHH_00319 | -
ASPCT_2: Aspartate carbamoyltransferase | L-Aspartate + Carbamoyl phosphate → N-Carbamoyl-L-aspartate + H+ + Phosphate | cytosol | - | BPNFEDHH_00680 | -
ATPX5P: ATP pyridoxal 5'-phosphotransferase | ATP + Pyridoxamine → ADP + Pyridoxamine 5'-phosphate + H+ | cytosol | - | BPNFEDHH_01651 | -
CMPDAi: CMP deaminase | CMP + H2O + H+ → Ammonium + UMP | cytosol | 3.5.4.12 | BPNFEDHH_00055 | -
CTPS1: CTP synthase  NH3 | ATP + Ammonium + UTP → ADP + CTP + 2 H+ + Phosphate | cytosol | 6.3.4.2 | BPNFEDHH_00115 | -
CYTK11_1: Cytidylate kinase (dCMP,dGTP) | Cytidine + DGTP ⇌ CMP + DGDP + H+ | cytosol | - | - | -
DRBK_1: Deoxyribokinase | ATP + Deoxyribose → 2-Deoxy-D-ribose 5-phosphate + ADP + H+ | cytosol | - | BPNFEDHH_00395 | -
GLUTRS_3: Glutamyl-tRNA synthetase | ATP + L-Glutamate + TRNA (Glu) → AMP + L-Glutamyl-tRNA(Glu) + Diphosphate | cytosol | - | BPNFEDHH_01583 | -
MCSNAH: 5-Methylcytosine aminohydrolase | 5-Methylcytosine + H2O + H+ → Ammonium + Thymine | cytosol | 3.5.4.1 | BPNFEDHH_01447 | -
NADKd: NAD kinase dTTP | DTTP + NAD+ ⇌ DTDP + NADP+ + H+ | cytosol | - | BPNFEDHH_00280 | -
NTPP10_1: Nucleoside triphosphate pyrophosphorylase (ditp) | DITP(4-) + H2O → DIMP C10H12N4O7P + Diphosphate + H+ | cytosol | - | BPNFEDHH_00207 | -
NTPP11_1: Nucleoside triphosphate pyrophosphorylase (xtp) | H2O + XTP → Diphosphate + Xanthosine 5'-phosphate + H+ | cytosol | - | BPNFEDHH_00207 | -
NTPP1_1: Nucleoside triphosphate pyrophosphorylase (dgtp) | DGTP + H2O → DGMP + Diphosphate + H+ | cytosol | - | BPNFEDHH_00207 | -
NTPP2_1: Nucleoside triphosphate pyrophosphorylase (gtp) | GTP + H2O → GMP + Diphosphate + H+ | cytosol | - | BPNFEDHH_00207 | -
NTPP8_1: Nucleoside triphosphate pyrophosphorylase (utp) | H2O + UTP → Diphosphate + UMP + H+ | cytosol | - | BPNFEDHH_00207 | -
NTPP9_1: Nucleoside triphosphate pyrophosphorylase (itp) | H2O + ITP → IMP + Diphosphate + H+ | cytosol | - | BPNFEDHH_00207 | -
PUNP2_1: Purine-nucleoside phosphorylase (Deoxyadenosine) | Deoxyadenosine + Phosphate ⇌ 2-Deoxy-D-ribose 1-phosphate + Adenine | cytosol | - | - | -
PUNP6_1: Purine-nucleoside phosphorylase (Deoxyinosine) | Deoxyinosine + Phosphate ⇌ 2-Deoxy-D-ribose 1-phosphate + Hypoxanthine | cytosol | - | - | -